Cardiolipin Biosynthesis CL(14:0/14:0/21:0/i-24:0) (SMP0199077)

Organism: Homo sapiens
Category: Metabolite Pathway / Metabolic

Summary:
Cardiolipin (CL) is an important component of the inner mitochondrial membrane where it constitutes about 20% of the total lipid composition. It is essential for the optimal function of numerous enzymes that are involved in mitochondrial energy metabolism (Wikipedia). Cardiolipin biosynthesis occurs mainly in the mitochondria, but there also exists an alternative synthesis route for CDP-diacylglycerol that takes place in the endoplasmic reticulum. This second route may supplement this pathway. All membrane-localized enzymes are coloured dark green in the image. First, dihydroxyacetone phosphate (or glycerone phosphate) from glycolysis is used by the cytosolic enzyme glycerol-3-phosphate dehydrogenase [NAD(+)] to synthesize sn-glycerol 3-phosphate. Second, the mitochondrial outer membrane enzyme glycerol-3-phosphate acyltransferase esterifies an acyl-group to the sn-1 position of sn-glycerol 3-phosphate to form 1-acyl-sn-glycerol 3-phosphate (lysophosphatidic acid or LPA). Third, the enzyme 1-acyl-sn-glycerol-3-phosphate acyltransferase converts LPA into phosphatidic acid (PA or 1,2-diacyl-sn-glycerol 3-phosphate) by esterifying an acyl-group to the sn-2 position of the glycerol backbone. PA is then transferred to the inner mitochondrial membrane to continue cardiolipin synthesis. Fourth, magnesium-dependent phosphatidate cytidylyltransferase catalyzes the conversion of PA into CDP-diacylglycerol. Fifth, CDP-diacylglycerol--glycerol-3-phosphate 3-phosphatidyltransferase synthesizes phosphatidylglycerophosphate (PGP). Sixth, phosphatidylglycerophosphatase and protein-tyrosine phosphatase dephosphorylates PGP to form phosphatidylglycerol (PG). Last, cardiolipin synthase catalyzes the synthesis of cardiolipin by transferring a phosphatidyl group from a second CDP-diacylglycerol to PG. It requires a divalent metal cation cofactor.

Proteins:
Glycerol-3-phosphate dehydrogenase [NAD(+)], cytoplasmic (GPD1, P21695); 1-Acyl-sn-glycerol-3-phosphate acyltransferase epsilon (AGPAT5, Q9NUQ2); Phosphatidate cytidylyltransferase 2 (CDS2, O95674); CDP-diacylglycerol--glycerol-3-phosphate 3-phosphatidyltransferase, mitochondrial (PGS1, Q32NB8); Phosphatidylglycerophosphatase and protein-tyrosine phosphatase 1 (PTPMT1, Q8WUK0); Glycerol-3-phosphate acyltransferase

Genes in the diagram:
GPAM

Metabolites:
CDP-DG(14:0/14:0); Coenzyme A; Cytidine monophosphate; Cytidine triphosphate; Dihydroxyacetone phosphate; Glycerol 3-phosphate; Hydrogen Ion; LysoPA(14:0/0:0); NAD; NADH; PA(14:0/14:0); PG(16:0/16:0); PGP(14:0/14:0); Phosphate; Pyrophosphate; Tetradecanoyl-CoA ; Water

Reactions among these elements:
1. Dihydroxyacetone phosphate + NADH => Glycerol 3-phosphate + NAD; catalysed by Glycerol-3-phosphate dehydrogenase [NAD(+)], cytoplasmic (GPD1)
2. CDP-DG(14:0/14:0) + Glycerol 3-phosphate => PGP(14:0/14:0) + Cytidine monophosphate; catalysed by CDP-diacylglycerol--glycerol-3-phosphate 3-phosphatidyltransferase, mitochondrial
3. Tetradecanoyl-CoA  + Glycerol 3-phosphate => Coenzyme A + LysoPA(14:0/0:0); catalysed by Glycerol-3-phosphate acyltransferase (GPAM), glycerol-3-phosphate acyltransferase
4. LysoPA(14:0/0:0) + Tetradecanoyl-CoA  => Coenzyme A + PA(14:0/14:0); catalysed by 1-Acyl-sn-glycerol-3-phosphate acyltransferase epsilon

References:
PMID 16678169, PMID 21173190, PMID 22409430, PMID 18238778, PMID 16460752, PMID 24549054, PMID 7772607, PMID 14702039, PMID 17974005